AGORA2 Escherichia coli KTE232: Sulfur metabolism
Organism: Escherichia coli KTE232
13 reactions and 21 genes.

1. S-Alkyl-L-cysteine S-oxide alkyl-sulfenate-lyase (ACOASL)
   S-Alkyl-L-cysteine S-oxide ⇌ 2-aminoacrylic acid + Alkyl sulfenate  (cytosol)
   Genes: WGQ_RS06750 or WP_000763931.1

2. Adenosine phosphosulfate reductase (Menaquinol) (APSRmq), EC 1.8.4.8
   Menaquinol 8 + Phosphoadenosine phosphosulfate → 2 H+ + Menaquinone 8 + adenosine 3,5-bismonophosphate(4-) + Sulfite  (cytosol)
   Genes: 1169365.3.2925_12.peg

3. sulfite reductase (NADPH2) (SULRi), EC 1.8.1.2
   5 H+ + 3 NADPH + Sulfite → 3 H2O + Hydrogen sulfide + 3 NADP+  (cytosol)
   Genes: 1169365.3.2926_14.peg or 1169365.3.2927_15.peg

4. Thiosulfate thiol sulfurtransferase (TSULST)
   2 Reduced glutathione + thiosulfate(2-) ⇌ Oxidized glutathione + Hydrogen sulfide + Sulfite  (cytosol)
   Genes: WP_000144539.1
   MetaNetX MNXR84885

5. Thiosulfate Sulfurtransferase (THSFST), EC 2.8.1.1
   hydrogen cyanide + thiosulfate(2-) ⇌ H+ + Sulfite + thiocyanate  (cytosol)
   Genes: WGQ_RS04765
   MetaNetX MNXR68599

6. thiol-containing-reductant:hydroperoxide oxidoreductase (H2O2OR)
   2 Aryl thiol + Hydroperoxide ⇌ H2O + alcohol + Oxidized thiol-containing reductant (R-S-S-R)  (cytosol)
   Genes: WP_001068682.1

7. S-Methyl-3-phospho-1-thio-D-glycerate phosphohydrolase (MPTGPH)
   H2O + S-Methyl-3-phospho-1-thio-D-glycerate ⇌ H+ + S-Methyl-1-thio-D-glycerate + phosphate  (cytosol)
   Genes: WGQ_RS04945 or WP_000032691.1

8. Sulfoacetaldehyde acetyltransferase (SACALDACT), EC 2.3.3.15
   phosphate + Sulfoacetaldehyde → Acetyl phosphate + H+ + Sulfite  (cytosol)
   Genes: WP_001285927.1 or WGQ_RS19775

9. Sulfate adenyltransferase (SADT2), EC 2.7.7.4
   ATP + GTP + H2O + sulfate → 5-adenylyl sulfate(2-) + GDP + phosphate + Diphosphate  (cytosol)
   Genes: WGQ_RS08105 and (WP_000372108.1 or WGQ_RS08100)
   MetaNetX MNXR69878

10. Taurine dioxygenase (TAUDO), EC 1.14.11.17
   2-Oxoglutarate + O2 + Taurine → Aminoacetaldehyde + CO2 + H+ + Sulfite + Succinate  (cytosol)
   Genes: WGQ_RS19600
   MetaNetX MNXR69939

11. FMN-dependent monooxygenase taurine (TFMO2)
   Reduced FMN + O2 + Taurine → Aminoacetaldehyde + FMN + H2O + H+ + Sulfite  (cytosol)
   Genes: WP_000056003.1 or WGQ_RS17000
   MetaNetX MNXR82821

12. AMP,sulfite:thioredoxin-disulfide oxidoreductase(adenosine-5-phosphosulfate-forming) (PAAMOR), EC 1.8.4.10
   H2O + Phosphoadenosine phosphosulfate + Reduced thioredoxin → AMP + 2 H+ + phosphate + Sulfite + Oxidized thioredoxin  (cytosol)
   Genes: WGQ_RS08040 and unknown gene
   MetaNetX MNXR81713

13. Thioredoxin reductase (EC 1.8.1.9) (TRDRr)
   H+ + NADPH + Oxidized thioredoxin ⇌ NADP+ + Reduced thioredoxin  (cytosol)
   Genes: WP_000537403.1 or WGQ_RS17235
   MetaNetX MNXR84310

Genes: WGQ_RS06750, WP_000763931.1, 1169365.3.2925_12.peg, WP_001068682.1, WGQ_RS04945, WP_000032691.1, WGQ_RS08040, WP_001285927.1, WGQ_RS19775, WGQ_RS08105, WP_000372108.1, WGQ_RS08100, 1169365.3.2926_14.peg, 1169365.3.2927_15.peg, WGQ_RS19600, WP_000056003.1, WGQ_RS17000, WGQ_RS04765, WP_000537403.1, WGQ_RS17235, WP_000144539.1